Starch and sucrose metabolism in Salmonella enterica subsp enterica serovar Enteritidis str 642044 8 1
Subsystem of AGORA2 Salmonella enterica subsp enterica serovar Enteritidis str 642044 8 1, a genome-scale metabolic model of Salmonella enterica subsp enterica serovar Enteritidis str 642044 8 1, version 2.01. It holds 24 reactions and 28 genes.

1. Amylomaltase (maltotriose), EC 2.4.1.25
   Maltose + maltotriose -> D-glucose + Maltotetraose  (cytosol)
   Genes: SEEE4441_RS30215

2. beta-glucosidase (methyl-alpha-D-glucoside), EC 3.2.1.21
   H2O + alpha-Methyl-D-glucoside <-> D-glucose + methanol  (cytosol)
   Genes: WP_000871548.1 or SEEE4441_RS37675

3. beta-glucosidase, EC 3.2.1.21
   H2O + beta-Methylglucoside <-> D-glucose + methanol  (cytosol)
   Genes: WP_000871548.1 or SEEE4441_RS37675

4. Sucrose:sucrose 1F-beta-D-fructosyltransferase
   2 Sucrose <-> 1F-beta-D-Fructosylsucrose + D-glucose  (cytosol)
   Genes: WP_000191404.1 or SEEE4441_RS36690

5. Amylomaltase (maltotetraose), EC 2.4.1.25
   Maltose + Maltotetraose -> D-glucose + maltopentaose  (cytosol)
   Genes: SEEE4441_RS30215

6. Amylomaltase (maltopentaose), EC 2.4.1.25
   Maltose + maltopentaose -> D-glucose + Maltohexaose  (cytosol)
   Genes: SEEE4441_RS30215

7. Amylomaltase (maltohexaose), EC 2.4.1.25
   Maltose + Maltohexaose -> D-glucose + maltoheptaose  (cytosol)
   Genes: SEEE4441_RS30215

8. Maltodextrin phosphorylase (maltoheptaose), EC 2.4.1.1
   maltoheptaose + phosphate <-> D-Glucose 1-phosphate + Maltohexaose  (cytosol)
   Genes: WP_000082262.1 or SEEE4441_RS30210

9. 3 phospho D glyceroyl phosphate alpha D glucose 1 phosphate 6 phosphotransferase
   3-Phospho-D-glyceroyl phosphate + D-Glucose 1-phosphate <-> 3-Phospho-D-glycerate + Alpha-D-Glucose 1,6-bisphosphate  (cytosol)
   Genes: SEEE4441_RS39875

10. Glucose-1-phosphate cytidylyltransferase (EC 2.7.7.33)
   CTP + D-Glucose 1-phosphate + H+ <-> CDPglucose + Diphosphate  (cytosol)
   Genes: SEEE4441_RS38810 or WP_000648783.1

11. Maltodextrin phosphorylase (maltopentaose), EC 2.4.1.1
   maltopentaose + phosphate <-> D-Glucose 1-phosphate + Maltotetraose  (cytosol)
   Genes: SEEE4441_RS30210 or WP_000082262.1

12. Maltodextrin phosphorylase (maltohexaose), EC 2.4.1.1
   Maltohexaose + phosphate <-> D-Glucose 1-phosphate + maltopentaose  (cytosol)
   Genes: SEEE4441_RS30210 or WP_000082262.1

13. 1,4-beta-D-Glucan glucohydrolase, EC 3.2.1.21
   cellobiose + H2O -> 2 D-glucose  (cytosol)
   Genes: WP_000871548.1 or SEEE4441_RS37675

14. beta-glucoside kinase, cellobiose kinase
   ATP + cellobiose -> 6-Phospho-beta-D-glucosyl-(1,4)-D-glucose + ADP + H+  (cytosol)
   Genes: SEEE4441_RS42350 or WP_001257327.1

15. glycogen synthase (ADPGlc), EC 2.4.1.21
   ADP alpha-D-glucoside(2-) -> ADP + Glycogen + H+  (cytosol)
   Genes: SEEE4441_RS30110

16. glycogen phosphorylase
   Glycogen + phosphate -> D-Glucose 1-phosphate  (cytosol)
   Genes: (SEEE4441_RS30210 or WP_000082262.1) or (WP_000993424.1 or SEEE4441_RS30115)

17. Alpha-Glucosidase, EC 3.2.1.20
   H2O + Maltose -> 2 D-glucose  (cytosol)
   Genes: WP_001087039.1 or SEEE4441_RS44605

18. maltose-6-phosphate hydrolase, EC 3.2.1.122
   H2O + Maltose 6-phosphate -> D-Glucose 6-phosphate + D-glucose  (cytosol)

19. alpha,alpha-trehalose-phosphate synthase (UDP-forming), EC 2.4.1.15
   D-Glucose 6-phosphate + UDPglucose -> H+ + alpha,alpha-Trehalose 6-phosphate + UDP  (cytosol)
   Genes: SEEE4441_RS35845

20. trehalose-6-phosphate hydrolase, EC 3.2.1.93
   H2O + alpha,alpha-Trehalose 6-phosphate -> D-Glucose 6-phosphate + D-glucose  (cytosol)
   Genes: SEEE4441_RS31570

21. trehalose-phosphatase, EC 3.1.3.12
   H2O + alpha,alpha-Trehalose 6-phosphate -> phosphate + Trehalose  (cytosol)
   Genes: SEEE4441_RS35850

22. Alpha, Alpha-Trehalase, EC 3.2.1.28
   H2O + Trehalose -> 2 D-glucose  (cytosol)
   Genes: (SEEE4441_RS35090 or WP_000612838.1 or WP_000934257.1) or SEEE4441_RS29780

23. maltose O-acetyltransferase, EC 2.3.1.79
   Acetyl-CoA + Maltose <-> Acetyl-maltose + CoA  (cytosol)
   Genes: WP_001278793.1 or SEEE4441_RS44950

24. UDPglucose Pyrophosphohydrolase, EC 3.6.1.45, 3.6.1.8, 3.6.1.9
   H2O + UDPglucose -> D-Glucose 1-phosphate + 2 H+ + UMP  (cytosol)
   Genes: SEEE4441_RS47890 or SEEE4441_RS45060

Genes: SEEE4441_RS30215, WP_000871548.1, SEEE4441_RS37675, SEEE4441_RS42350, WP_001257327.1, SEEE4441_RS39875, SEEE4441_RS38810, WP_000648783.1, SEEE4441_RS30210, WP_000082262.1, WP_000993424.1, SEEE4441_RS30115, SEEE4441_RS30110, WP_001087039.1, SEEE4441_RS44605, WP_001278793.1, SEEE4441_RS44950, WP_000191404.1, SEEE4441_RS36690, SEEE4441_RS31570, SEEE4441_RS35850, SEEE4441_RS35845, SEEE4441_RS35090, WP_000612838.1, WP_000934257.1, SEEE4441_RS29780, SEEE4441_RS47890, SEEE4441_RS45060